KBase model GCF_000468615.2: Thiamine metabolism
Organism: Cellulophaga baltica 18
5 reactions and 4 genes.
The model file names no subsystems; reactions are grouped by the subsystem or pathway that their identifiers have in BiGG, VMH, KEGG or MetaCyc, so a group may be only a fragment of its pathway.

1. ATP:4-amino-5-hydroxymethyl-2-methylpyrimidine 5-phosphotransferase (rxn02484_c0), EC 2.7.1.49
   ATP + Toxopyrimidine <-> ADP + H+ + 4-Amino-5-phosphomethyl-2-methylpyrimidine  (cytosol)
   Genes: thiD

2. ATP:4-amino-2-methyl-5-phosphomethylpyrimidine phosphotransferase (rxn03108_c0), EC 2.7.4.7
   ATP + H+ + 4-Amino-5-phosphomethyl-2-methylpyrimidine <-> ADP + 4-Amino-2-methyl-5-diphosphomethylpyrimidine  (cytosol)
   Genes: thiD

3. 2-methyl-4-amino-5-hydroxymethylpyrimidine-diphosphate:4-methyl-5-(2-phosphoethyl)-thiazole 2-methyl-4-aminopyridine-5-methenyltransferase (rxn02305_c0), EC 2.5.1.3
   4-Methyl-5--2-phosphoethyl-thiazole + 4-Amino-2-methyl-5-diphosphomethylpyrimidine <-> PPi + Thiamine phosphate  (cytosol)
   Genes: thiE

4. ATP:thiamin-phosphate phosphotransferase (rxn00438_c0), EC 2.7.4.16
   ATP + H+ + Thiamine phosphate <-> ADP + TPP  (cytosol)
   Genes: thiL

5. 1-Deoxy-D-xylulose-5-phosphate pyruvate-lyase (carboxylating) (rxn03909_c0), EC 2.2.1.7
   Pyruvate + H+ + Glyceraldehyde3-phosphate -> CO2 + 1-deoxy-D-xylulose5-phosphate  (cytosol)
   Genes: M666_RS06175

Genes: thiE, thiD, M666_RS06175, thiL